One subsystem of AGORA2 Helicobacter pylori Hp M3, a genome-scale metabolic model of Helicobacter pylori Hp M3, version 2.01: 3 reactions and 7 genes.
Reactions are grouped by the subsystem they have in other AGORA2 strains.

reaction | equation | compartment | EC | gene rule | PMID
Superoxide Dismutase | 2 H+ + 2 superoxide -> Hydrogen peroxide + O2 | cytoplasm | 1.15.1.1 | AYS18_RS05450 | -
hydrogen peroxide reductase (thioredoxin) | Hydrogen peroxide + Reduced thioredoxin -> 2 H2O + Oxidized thioredoxin | cytoplasm | 1.11.1.7 | AYS18_RS04875 or AYS18_RS00100 | -
Hydrogen-Peroxide:Hydrogen-Peroxide Oxidoreductase Ec:1.11.1.6 | 2 Hydrogen peroxide -> 2 H2O + O2 | cytoplasm | 1.11.1.6 | WP_000247319.1 or AYS18_RS03140 or AYS18_RS05115 or WP_000719599.1 or WP_000719599.1 or AYS18_RS05115 or WP_000247319.1 or AYS18_RS03140 | -

Subsystem: ROS detoxification